GCA_000024945.1 (dienerlab/2026_strain_course): PWY-8279
Organism: an organism or community that the file does not name
75 reactions and 8 genes.

- (R)-3-Hydroxybutanoyl-[acyl-carrier protein] -> H2O + But-2-enoyl-[acyl-carrier protein] in the cytosol. (3R)-3-Hydroxybutanoyl-[acyl-carrier-protein] hydro-lyase (EC 4.2.1.59), no gene assigned. KEGG R04428; MetaNetX MNXR94886.
- H+ + NADPH + But-2-enoyl-[acyl-carrier protein] -> NADP + Butyryl-ACP in the cytosol. Butyryl-[acyl-carrier protein]:malonyl-CoA C-acyltransferase(decarboxylating, oxoacyl- and enoyl-reducing and thioester-hydrolysing) (EC 1.3.1.10, 1.3.1.104, 1.3.1.39), encoded by CP001820_1_692 or CP001820_1_699. KEGG R04430; MetaNetX MNXR108884.
- H+ + Butyryl-ACP + Malonyl-acyl-carrierprotein- -> CO2 + 3-Oxohexanoyl-[acp] + ACP in the cytosol. butyryl-[acyl-carrier protein]:malonyl-[acyl-carrier-protein] C-acyltransferase (decarboxylating) (EC 2.3.1.179, 2.3.1.41), encoded by CP001820_1_698 or CP001820_1_704. KEGG R04952; MetaNetX MNXR109245.
- NADP + D-3-Hydroxyhexanoyl-[acp] <-> H+ + NADPH + 3-Oxohexanoyl-[acp] in the cytosol. (3R)-3-Hydroxyhexanoyl-[acyl-carrier-protein]:NADP+ oxidoreductase (EC 1.1.1.100), encoded by CP001820_1_701. KEGG R04953; MetaNetX MNXR94952.
- (R)-3-Hydroxyacyl-[acyl-carrier protein] <-> H2O + But-2-enoyl-[acyl-carrier protein] in the cytosol. 3-hydroxyacyl-[acyl-carrier-protein] dehydratase (n-C4:0) (EC 4.2.1.59), no gene assigned.
- D-3-Hydroxyhexanoyl-[acp] <-> H2O + (2E)-Hexenoyl-[acp] in the cytosol. (3R)-3-Hydroxybutanoyl-[acyl-carrier-protein] hydro-lyase (EC 4.2.1.59), no gene assigned. KEGG R04954; MetaNetX MNXR94887.
- H+ + NADPH + (2E)-Hexenoyl-[acp] -> NADP + Hexanoyl-ACP in the cytosol. Hexanoyl-[acyl-carrier protein]:oxoacyl- and enoyl-reducing and thioester-hydrolysing) (EC 1.3.1.10, 1.3.1.104, 1.3.1.39), encoded by CP001820_1_692 or CP001820_1_699. KEGG R04956; MetaNetX MNXR109247.
- H+ + Hexanoyl-ACP + Malonyl-acyl-carrierprotein- -> CO2 + 3-oxooctanoyl-acp + ACP in the cytosol. hexanoyl-[acyl-carrier protein]:malonyl-[acyl-carrier-protein] C-acyltransferase (decarboxylating) (EC 2.3.1.179, 2.3.1.41), encoded by CP001820_1_698 or CP001820_1_704. KEGG R04957; MetaNetX MNXR109248.
- NADP + (R)-3-Hydroxyoctanoyl-[acyl-carrier protein] <-> H+ + NADPH + 3-oxooctanoyl-acp in the cytosol. (3R)-3-Hydroxyoctanoyl-[acyl-carrier-protein]:NADP+ oxidoreductase (EC 1.1.1.100), encoded by CP001820_1_701. KEGG R04536; MetaNetX MNXR94953.
- R-3-hydroxypalmitoyl-acyl-carrierprotein- <-> H2O + (2E)-Hexadecenoyl-[acp] in the cytosol. (3R)-3-Hydroxypalmitoyl-[acyl-carrier-protein] hydro-lyase (EC 4.2.1.59), no gene assigned. KEGG R04544; MetaNetX MNXR94881.
- H+ + NADPH + (2E)-Hexadecenoyl-[acp] -> NADP + hexadecanoyl-acp in the cytosol. Hexadecanoyl-[acyl-carrier protein:malonyl-CoA C-acyltransferase(decarboxylating, oxoacyl- and enoyl-reducing and thioester-hydrolysing) (EC 1.3.1.10, 1.3.1.104, 1.3.1.39), encoded by CP001820_1_692 or CP001820_1_699. KEGG R04970; MetaNetX MNXR109259.
- H+ + NADPH + (2E)-Hexadecenoyl-[acp] <-> NADP + Palmitoyl-ACP in the cytosol. trans hexadecenoyl-[acp] reductase (NADPH, B-specific) (EC 1.3.1.10, 1.3.1.104, 1.3.1.39), encoded by CP001820_1_692 or CP001820_1_699.
- H+ + Malonyl-acyl-carrierprotein- + Palmitoyl-ACP -> CO2 + ACP + 3-Oxooctadecanoyl-[acyl-carrier protein] in the cytosol. 3-oxoacyl-[acyl-carrier-protein] synthase (n-C18:0) (EC 2.3.1.179, 2.3.1.41), encoded by CP001820_1_704.
- H+ + NADPH + 3-Oxooctadecanoyl-[acyl-carrier protein] <-> NADP + R-3-Hydroxyoctadecanoyl-acyl-carrierprotein- in the cytosol. 3-oxoacyl-[acyl-carrier-protein] reductase (n-C18:0) (EC 1.1.1.100), encoded by CP001820_1_701.
- R-3-Hydroxyoctadecanoyl-acyl-carrierprotein- -> H2O + trans-octadec-2-enoyl-[acyl-carrier protein] in the cytosol. 3-hydroxyacyl-[acyl-carrier-protein] dehydratase (n-C18:0) (EC 4.2.1.59), no gene assigned. KEGG R07764; MetaNetX MNXR94883.
- (R)-3-Hydroxyoctanoyl-[acyl-carrier protein] -> H2O + (2E)-Octenoyl-[acp] in the cytosol. (3R)-3-Hydroxybutanoyl-[acyl-carrier-protein] hydro-lyase (EC 4.2.1.59), no gene assigned. KEGG R04537; MetaNetX MNXR94888.
- H+ + NADPH + (2E)-Octenoyl-[acp] -> NADP + Octanoyl-ACP in the cytosol. Octanoyl-[acyl-carrier protein]:malonyl-CoA C-acyltransferase(decarboxylating, oxoacyl- and enoyl-reducing and thioester-hydrolysing) (EC 1.3.1.10, 1.3.1.104, 1.3.1.39), encoded by CP001820_1_692 or CP001820_1_699. KEGG R04959; MetaNetX MNXR109250.
- H+ + Octanoyl-ACP + Malonyl-acyl-carrierprotein- -> CO2 + 3-oxodecanoyl-acp + ACP in the cytosol. Octanoyl-[acyl-carrier protein]:malonyl-[acyl-carrier-protein] C-acyltransferase (decarboxylating) (EC 2.3.1.179, 2.3.1.41), encoded by CP001820_1_698 or CP001820_1_704. KEGG R04960; MetaNetX MNXR109251.
- H+ + NADPH + 3-oxodecanoyl-acp -> NADP + (R)-3-Hydroxydecanoyl-[acyl-carrier protein] in the cytosol. (3R)-3-Hydroxydecanoyl-[acyl-carrier-protein]:NADP+ oxidoreductase (EC 1.1.1.100), encoded by CP001820_1_701. KEGG R04534; MetaNetX MNXR94941.
- (R)-3-Hydroxydecanoyl-[acyl-carrier protein] <-> H2O + (2E)-Decenoyl-[acp] in the cytosol. (3R)-3-Hydroxybutanoyl-[acyl-carrier-protein] hydro-lyase (EC 4.2.1.59), no gene assigned. KEGG R04535; MetaNetX MNXR94876.
- H+ + NADPH + (2E)-Decenoyl-[acp] -> NADP + Decanoyl-ACP in the cytosol. Decanoyl-[acyl-carrier protein]:malonyl-CoA C-acyltransferase(decarboxylating, oxoacyl- and enoyl-reducing and thioester-hydrolysing) (EC 1.3.1.10, 1.3.1.104, 1.3.1.39), encoded by CP001820_1_692 or CP001820_1_699. KEGG R04962; MetaNetX MNXR109253.
- H+ + Decanoyl-ACP + Malonyl-acyl-carrierprotein- -> CO2 + 3-oxododecanoyl-acp + ACP in the cytosol. Decanoyl-[acyl-carrier protein]:malonyl-[acyl-carrier-protein] C-acyltransferase (decarboxylating) (EC 2.3.1.179, 2.3.1.41), encoded by CP001820_1_698 or CP001820_1_704. KEGG R04963; MetaNetX MNXR109254.
- NADP + D-3-Hydroxydodecanoyl-[acp] <-> H+ + NADPH + 3-oxododecanoyl-acp in the cytosol. (3R)-3-Hydroxydodecanoyl-[acyl-carrier-protein]:NADP+ oxidoreductase (EC 1.1.1.100), encoded by CP001820_1_701. KEGG R04964; MetaNetX MNXR94942.
- HMA <-> H2O + (2E)-Tetradecenoyl-[acp] in the cytosol. (3R)-3-Hydroxypalmitoyl-[acyl-carrier-protein] hydro-lyase (EC 4.2.1.59), no gene assigned. KEGG R04568; MetaNetX MNXR94879.
- H+ + NADPH + (2E)-Tetradecenoyl-[acp] -> NADP + Myristoyl-ACP in the cytosol. Tetradecanoyl-[acyl-carrier protein]:malonyl-CoA C-acyltransferase(decarboxylating, oxoacyl- and enoyl-reducing and thioester-hydrolysing) (EC 1.3.1.10, 1.3.1.104, 1.3.1.39), encoded by CP001820_1_692 or CP001820_1_699. KEGG R04967; MetaNetX MNXR109256.
- H+ + Myristoyl-ACP + Malonyl-acyl-carrierprotein- -> CO2 + 3-oxohexadecanoyl-acp + ACP in the cytosol. Tetradecanoyl-[acyl-carrier protein]:malonyl-[acyl-carrier-protein] C-acyltransferase (decarboxylating) (EC 2.3.1.179, 2.3.1.41), encoded by CP001820_1_698 or CP001820_1_704. KEGG R04968; MetaNetX MNXR109257.
- NADP + R-3-hydroxypalmitoyl-acyl-carrierprotein- <-> H+ + NADPH + 3-oxohexadecanoyl-acp in the cytosol. (3R)-3-Hydroxypalmitoyl-[acyl-carrier-protein]:NADP+ oxidoreductase (EC 1.1.1.100), encoded by CP001820_1_701. KEGG R04543; MetaNetX MNXR94946.
- NADP + (R)-3-Hydroxybutanoyl-[acyl-carrier protein] <-> H+ + NADPH + Acetoacetyl-ACP in the cytosol. (3R)-3-Hydroxybutanoyl-[acyl-carrier protein]:NADP+ oxidoreductase (EC 1.1.1.100), encoded by CP001820_1_701. KEGG R04533; MetaNetX MNXR94951.
- NADP + HMA <-> H+ + NADPH + 3-oxotetradecanoyl-acp in the cytosol. (3R)-3-Hydroxytetradecanoyl-[acyl-carrier-protein]:NADP+ oxidoreductase (EC 1.1.1.100), encoded by CP001820_1_701. KEGG R04566; MetaNetX MNXR94944.
- H+ + Malonyl-acyl-carrierprotein- + Acetyl-ACP -> CO2 + Acetoacetyl-ACP + ACP in the cytosol. Acyl-[acyl-carrier-protein]:malonyl-[acyl-carrier-protein] C-acyltransferase (decarboxylating) (EC 2.3.1.179, 2.3.1.41), encoded by CP001820_1_698 or CP001820_1_704. KEGG R04355; MetaNetX MNXR100912.
- H+ + NADPH + (2E)-Dodecenoyl-[acp] -> NADP + Dodecanoyl-ACP in the cytosol. Dodecanoyl-[acyl-carrier protein]: malonyl-CoA C-acyltransferase(decarboxylating, oxoacyl- and enoyl-reducing and thioester-hydrolysing) (EC 1.3.1.10, 1.3.1.104, 1.3.1.39), encoded by CP001820_1_692 or CP001820_1_699. KEGG R04725; MetaNetX MNXR109081.
- H+ + Dodecanoyl-ACP + Malonyl-acyl-carrierprotein- -> CO2 + 3-oxotetradecanoyl-acp + ACP in the cytosol. dodecanoyl-[acyl-carrier-protein]:malonyl-[acyl-carrier-protein] C-acyltransferase (decarboxylating) (EC 2.3.1.179, 2.3.1.41), encoded by CP001820_1_698 or CP001820_1_704. KEGG R04726; MetaNetX MNXR109082.
- H2O + Dodecanoyl-ACP -> H+ + ACP + ddca in the cytosol. Dodecanoyl-[acyl-carrier-protein] hydrolase (EC 3.1.2.21), encoded by CP001820_1_1678 or CP001820_1_253 or CP001820_1_574. KEGG R04014; MetaNetX MNXR108591.
- H+ + NADPH + 4-methyl-3-oxo-hexanoyl-ACP <-> NADP + 4-methyl-3-hydroxy-hexanoyl-ACP in the cytosol. 4-methyl-3-oxo-hexanoyl-ACP:NADP+ oxidoreductase (EC 1.1.1.100), encoded by CP001820_1_701.
- H+ + NADPH + 6-methyl-3-oxo-octanoyl-ACP <-> NADP + 6-methyl-3-hydroxy-octanoyl-ACP in the cytosol. 6-methyl-3-oxo-octanoyl-ACP:NADP+ oxidoreductase (EC 1.1.1.100), encoded by CP001820_1_701.
- H+ + NADPH + 8-methyl-3-oxo-decanoyl-ACP <-> NADP + 8-methyl-3-hydroxy-decanoyl-ACP in the cytosol. 8-methyl-3-oxo-decanoyl-ACP:NADP+ oxidoreductase (EC 1.1.1.100), encoded by CP001820_1_701.
- H+ + NADPH + 10-methyl-3-oxo-dodecanoyl-ACP <-> NADP + 10-methyl-3-hydroxy-dodecanoyl-ACP in the cytosol. 10-methyl-3-oxo-dodecanoyl-ACP:NADP+ oxidoreductase (EC 1.1.1.100), encoded by CP001820_1_701.
- H+ + NADPH + 12-methyl-3-oxo-tetra-decanoyl-ACP <-> NADP + 12-methyl-3-hydroxy-tetra-decanoyl-ACP in the cytosol. 12-methyl-3-oxo-tetra-decanoyl-ACP:NADP+ oxidoreductase (EC 1.1.1.100), encoded by CP001820_1_701.
- H+ + NADPH + 14-methyl-3-oxo-hexa-decanoyl-ACP <-> NADP + 14-methyl-3-hydroxy-hexa-decanoyl-ACP in the cytosol. 14-methyl-3-oxo-hexa-decanoyl-ACP:NADP+ oxidoreductase (EC 1.1.1.100), encoded by CP001820_1_701.
- H+ + NADPH + 5-methyl-3-oxo-hexanoyl-ACP <-> NADP + 5-methyl-3-hydroxy-hexanoyl-ACP in the cytosol. 5-methyl-3-oxo-hexanoyl-ACP:NADP+ oxidoreductase (EC 1.1.1.100), encoded by CP001820_1_701.
- H+ + NADPH + 7-methyl-3-oxo-octanoyl-ACP <-> NADP + 7-methyl-3-hydroxy-octanoyl-ACP in the cytosol. 7-methyl-3-oxo-octanoyl-ACP:NADP+ oxidoreductase (EC 1.1.1.100), encoded by CP001820_1_701.
- H+ + NADPH + 9-methyl-3-oxo-decanoyl-ACP <-> NADP + 9-methyl-3-hydroxy-decanoyl-ACP in the cytosol. 9-methyl-3-oxo-decanoyl-ACP:NADP+ oxidoreductase (EC 1.1.1.100), encoded by CP001820_1_701.
- H+ + NADPH + 11-methyl-3-oxo-dodecanoyl-ACP <-> NADP + 11-methyl-3-hydroxy-dodecanoyl-ACP in the cytosol. 11-methyl-3-oxo-dodecanoyl-ACP:NADP+ oxidoreductase (EC 1.1.1.100), encoded by CP001820_1_701.
- H+ + NADPH + 13-methyl-3-oxo-tetra-decanoyl-ACP <-> NADP + 13-methyl-3-hydroxy-tetra-decanoyl-ACP in the cytosol. 13-methyl-3-oxo-tetra-decanoyl-ACP:NADP+ oxidoreductase (EC 1.1.1.100), encoded by CP001820_1_701.
- H+ + NADPH + 15-methyl-3-oxo-hexa-decanoyl-ACP <-> NADP + 15-methyl-3-hydroxy-hexa-decanoyl-ACP in the cytosol. 15-methyl-3-oxo-hexa-decanoyl-ACP:NADP+ oxidoreductase (EC 1.1.1.100), encoded by CP001820_1_701.
- H+ + NADPH + 4-methyl-3-oxo-pentanoyl-ACP <-> NADP + 4-methyl-3-hydroxy-pentanoyl-ACP in the cytosol. 4-methyl-3-oxo-pentanoyl-ACP:NADP+ oxidoreductase (EC 1.1.1.100), encoded by CP001820_1_701.
- H+ + NADPH + 6-methyl-3-oxo-heptanoyl-ACP <-> NADP + 6-methyl-3-hydroxy-heptanoyl-ACP in the cytosol. 6-methyl-3-oxo-heptanoyl-ACP:NADP+ oxidoreductase (EC 1.1.1.100), encoded by CP001820_1_701.
- H+ + NADPH + 8-methyl-3-oxo-nonanoyl-ACP <-> NADP + 8-methyl-3-hydroxy-nonanoyl-ACP in the cytosol. 8-methyl-3-oxo-nonanoyl-ACP:NADP+ oxidoreductase (EC 1.1.1.100), encoded by CP001820_1_701.
- H+ + NADPH + 10-methyl-3-oxo-undecanoyl-ACP <-> NADP + 10-methyl-3-hydroxy-undecanoyl-ACP in the cytosol. 10-methyl-3-oxo-undecanoyl-ACP:NADP+ oxidoreductase (EC 1.1.1.100), encoded by CP001820_1_701.
- H+ + NADPH + 12-methyl-3-oxo-tridecanoyl-ACP <-> NADP + 12-methyl-3-hydroxy-tridecanoyl-ACP in the cytosol. 12-methyl-3-oxo-tridecanoyl-ACP:NADP+ oxidoreductase (EC 1.1.1.100), encoded by CP001820_1_701.
- H+ + NADPH + 14-methyl-3-oxo-pentadecanoyl-ACP <-> NADP + 14-methyl-3-hydroxy-pentadecanoyl-ACP in the cytosol. 14-methyl-3-oxo-pentadecanoyl-ACP:NADP+ oxidoreductase (EC 1.1.1.100), encoded by CP001820_1_701.
- H+ + NADPH + 3-Oxooctodecanoyl-ACP <-> NADP + 3-Hydroxyoctodecanoyl-ACP in the cytosol. 3-Hydroxyoctodecanoyl-ACP:NADP+ oxidoreductase (EC 1.1.1.100), encoded by CP001820_1_701.
- H+ + NADPH + trans-2,3-Dehydroacyl-[acyl-carrier protein] -> NADP + Acyl-[acyl-carrier protein] in the cytosol. Acyl-[acyl-carrier protein]:NADP+ oxidoreductase (A-specific) (EC 1.3.1.10, 1.3.1.104, 1.3.1.39), encoded by CP001820_1_692 or CP001820_1_699. KEGG R01404; MetaNetX MNXR106971.
- R-3-hydroxypalmitoyl-acyl-carrierprotein- <-> H2O + 2-Hexadecenoyl-[acyl-carrier protein] in the cytosol. (3R)-3-Hydroxypalmitoyl-[acyl-carrier protein] hydro-lyase (EC 4.2.1.59), no gene assigned.
- H+ + Malonyl-acyl-carrierprotein- + cis-dec-3-enoyl-[acyl-carrier protein] -> CO2 + ACP + 3-oxo-cis-dodec-5-enoyl-[acyl-carrier protein] in the cytosol. 3-oxoacyl-[acyl-carrier-protein] synthase (n-C12:1) (EC 2.3.1.179, 2.3.1.41), encoded by CP001820_1_704.
- H+ + NADPH + 3-oxo-cis-dodec-5-enoyl-[acyl-carrier protein] <-> NADP + (R)-3-hydroxy-cis-dodec-5-enoyl-[acyl-carrier protein] in the cytosol. 3-oxoacyl-[acyl-carrier-protein] reductase (n-C12:1) (EC 1.1.1.100), encoded by CP001820_1_701.
- (R)-3-hydroxy-cis-dodec-5-enoyl-[acyl-carrier protein] -> H2O + trans-3-cis-5-dodecenoyl-[acyl-carrier protein] in the cytosol. 3-hydroxyacyl-[acyl-carrier-protein] dehydratase (n-C12:1) (EC 4.2.1.59), no gene assigned.
- H+ + NADPH + trans-3-cis-5-dodecenoyl-[acyl-carrier protein] <-> NADP + cis-dodec-5-enoyl-[acyl-carrier protein] in the cytosol. enoyl-[acyl-carrier-protein] reductase (NADPH) (n-C12:1) (EC 1.3.1.10, 1.3.1.104, 1.3.1.39), encoded by CP001820_1_692 or CP001820_1_699.
- H+ + Malonyl-acyl-carrierprotein- + cis-dodec-5-enoyl-[acyl-carrier protein] -> CO2 + ACP + 3-oxo-cis-myristol-7-eoyl-[acyl-carrier protein] in the cytosol. 3-oxoacyl-[acyl-carrier-protein] synthase (n-C14:1) (EC 2.3.1.179, 2.3.1.41), encoded by CP001820_1_704.
- H+ + NADPH + 3-oxo-cis-myristol-7-eoyl-[acyl-carrier protein] <-> NADP + (R)-3-hydroxy-cis-myristol-7-eoyl-[acyl-carrier protein] in the cytosol. 3-oxoacyl-[acyl-carrier-protein] reductase (n-C14:1) (EC 1.1.1.100), encoded by CP001820_1_701.
- (R)-3-hydroxy-cis-myristol-7-eoyl-[acyl-carrier protein] -> H2O + trans-3-cis-7-myristoleoyl-[acyl-carrier protein] in the cytosol. 3-hydroxyacyl-[acyl-carrier-protein] dehydratase (n-C14:1) (EC 4.2.1.59), no gene assigned.
- H+ + NADPH + trans-3-cis-7-myristoleoyl-[acyl-carrier protein] <-> NADP + Tetradecenoyl-ACP in the cytosol. enoyl-[acyl-carrier-protein] reductase (NADPH) (n-C14:1) (EC 1.3.1.10, 1.3.1.104, 1.3.1.39), encoded by CP001820_1_692 or CP001820_1_699.
- H+ + Malonyl-acyl-carrierprotein- + Tetradecenoyl-ACP -> CO2 + ACP + 3-oxo-cis-palm-9-eoyl-[acyl-carrier protein] in the cytosol. 3-oxoacyl-[acyl-carrier-protein] synthase (n-C16:1) (EC 2.3.1.179, 2.3.1.41), encoded by CP001820_1_704.
- H+ + NADPH + 3-oxo-cis-palm-9-eoyl-[acyl-carrier protein] <-> NADP + (R)-3-hydroxy-cis-palm-9-eoyl-[acyl-carrier protein] in the cytosol. 3-oxoacyl-[acyl-carrier-protein] reductase (n-C16:1) (EC 1.1.1.100), encoded by CP001820_1_701.
- (R)-3-hydroxy-cis-palm-9-eoyl-[acyl-carrier protein] -> H2O + trans-3-cis-9-palmitoleoyl-[acyl-carrier protein] in the cytosol. 3-hydroxyacyl-[acyl-carrier-protein] dehydratase (n-C16:1) (EC 4.2.1.59), no gene assigned.
- H+ + NADPH + trans-3-cis-9-palmitoleoyl-[acyl-carrier protein] <-> NADP + Hexadecenoyl-ACP in the cytosol. enoyl-[acyl-carrier-protein] reductase (NADPH) (n-C16:1) (EC 1.3.1.10, 1.3.1.104, 1.3.1.39), encoded by CP001820_1_692 or CP001820_1_699.
- H+ + Malonyl-acyl-carrierprotein- + Hexadecenoyl-ACP -> CO2 + ACP + 3-oxo-cis-vacc-11-enoyl-[acyl-carrier protein] in the cytosol. 3-oxoacyl-[acyl-carrier-protein] synthase (n-C18:1) (EC 2.3.1.179, 2.3.1.41), encoded by CP001820_1_704.
- H+ + NADPH + 3-oxo-cis-vacc-11-enoyl-[acyl-carrier protein] <-> NADP + (R)-3-hydroxy-cis-vacc-11-enoyl-[acyl-carrier protein] in the cytosol. 3-oxoacyl-[acyl-carrier-protein] reductase (n-C18:1) (EC 1.1.1.100), encoded by CP001820_1_701.
- (R)-3-hydroxy-cis-vacc-11-enoyl-[acyl-carrier protein] -> H2O + trans-3-cis-11-vacceoyl-[acyl-carrier protein] in the cytosol. 3-hydroxyacyl-[acyl-carrier-protein] dehydratase (n-C18:1) (EC 4.2.1.59), no gene assigned.
- H+ + NADPH + trans-3-cis-11-vacceoyl-[acyl-carrier protein] <-> NADP + Octadecenoyl-ACP in the cytosol. enoyl-[acyl-carrier-protein] reductase (NADPH) (n-C18:1) (EC 1.3.1.10, 1.3.1.104, 1.3.1.39), encoded by CP001820_1_692 or CP001820_1_699.
- 12 H+ + 8 NADPH + 4 Malonyl-acyl-carrierprotein- + Iso-C6:0 ACP -> 4 H2O + 4 CO2 + 8 NADP + 4 ACP + Iso-C14:0 ACP in the cytosol. b-ketoacyl synthetase (Iso-C14:0) (EC 2.3.1.179, 2.3.1.41), encoded by CP001820_1_704.
- 12 H+ + 8 NADPH + 4 Malonyl-acyl-carrierprotein- + Iso-C7:0 ACP -> 4 H2O + 4 CO2 + 8 NADP + 4 ACP + iso-C15:0 ACP in the cytosol. b-ketoacyl synthetase (Iso-C15:0) (EC 2.3.1.179, 2.3.1.41), encoded by CP001820_1_704.
- 15 H+ + 10 NADPH + 5 Malonyl-acyl-carrierprotein- + Fatty Acid (n-C5:0 ACP) -> 5 H2O + 5 CO2 + 10 NADP + 5 ACP + pentadecanoyl-ACP (n-C15:0ACP) in the cytosol. b-ketoacyl synthetase (C15:0) (EC 2.3.1.179, 2.3.1.41), encoded by CP001820_1_704.
- 15 H+ + 10 NADPH + 5 Malonyl-acyl-carrierprotein- + Iso-C6:0 ACP -> 5 H2O + 5 CO2 + 10 NADP + 5 ACP + Iso-C16:0 ACP in the cytosol. b-ketoacyl synthetase (Iso-C16:0) (EC 2.3.1.179, 2.3.1.41), encoded by CP001820_1_704.
- 18 H+ + 12 NADPH + 6 Malonyl-acyl-carrierprotein- + Fatty Acid (n-C5:0 ACP) -> 6 H2O + 6 CO2 + 12 NADP + 6 ACP + heptadecanoyl-ACP (n-C17:0ACP) in the cytosol. b-ketoacyl synthetase (C17:0) (EC 2.3.1.179, 2.3.1.41), encoded by CP001820_1_704.